Tryptophan metabolism - Paraburkholderia sp. PGU19
KEGG pathway papg00380
Organism: Paraburkholderia sp. PGU19 (Prokaryotes > Bacteria > Betaproteobacteria > Burkholderiales)
Derived from the reference map by orthology, which does not show that the pathway is active here.
Only part of this genome's gene assignments is listed here.
Class: Metabolism > Amino acid metabolism

Reactions:
3-Hydroxyanthranilate => Cinnavalininate. 2 3-Hydroxyanthranilate + 4 Oxygen <=> Cinnavalininate + 2 Superoxide + 2 Hydrogen peroxide + 2 H+ (R02670, EC 1.11.1.21). Catalysed by catalase-peroxidase: katG (PPGU19_074450).
3-Indoleacetonitrile => (Indol-3-yl)acetamide. (Indol-3-yl)acetamide <=> 3-Indoleacetonitrile + H2O (R04020, EC 4.2.1.84). Catalysed by nitrile hydratase subunit beta: nthB (PPGU19_046190).
2-Oxoadipate => Glutaryl-CoA. 2-Oxoadipate + CoA + NAD+ <=> Glutaryl-CoA + CO2 + NADH + H+ (R01933, EC 1.2.1.-). Catalysed by 2-oxoglutarate dehydrogenase E2 component (dihydrolipoamide succinyltransferase): sucB (PPGU19_020350).
Glutaryl-CoA => Crotonoyl-CoA. Glutaryl-CoA + Electron-transferring flavoprotein <=> Crotonoyl-CoA + Reduced electron-transferring flavoprotein + CO2 (R02488, EC 1.3.8.6). Catalysed by glutaryl-CoA dehydrogenase: gcdH_1 (PPGU19_027890), gcdH_2 (PPGU19_062860).
